pyrimidine deoxyribonucleotides de novo biosynthesis I in Anaerobutyricum hallii DSM 3353
Subsystem of Generated by homology with MetaCyc database (JunGeng/Microbiota-D3), a genome-scale metabolic model of Anaerobutyricum hallii DSM 3353. It holds 4 reactions and 3 genes.

1. dCDP kinase, EC 2.7.4.6
   ATP + dCDP -> ADP + dCTP  (system)
   Genes: KDJ91_RS03105 [WP_005344609.1]

2. dTMP synthase;thymidylate synthase;5,10-methylenetetrahydrofolate:dUMP C-methyltransferase, EC 2.1.1.45
   dUMP + (-)CH2H4folate -> DIHYDROFOLATE-GLU-N + dTMP  (system)
   Genes: thyA [WP_005346152.1]

3. thymidylate kinase;dTMP kinase, EC 2.7.4.12, 2.7.4.13, 2.7.4.9
   ATP + dTMP -> ADP + dTDP  (system)
   Genes: WP_005344553.1

4. dTDP kinase, EC 2.7.4.6
   ATP + dTDP -> ADP + dTTP  (system)
   Genes: KDJ91_RS03105 [WP_005344609.1]